bin89.mdl (vicru93/Community-scale-metabolic-modelling-in-AD): Arginine and proline metabolism
Organism: an organism or community that the file does not name
19 reactions and 22 genes.
The model file names no subsystems; reactions are grouped by the subsystem or pathway that their identifiers have in BiGG, VMH, KEGG or MetaCyc, so a group may be only a fragment of its pathway.

1. N2-Acetyl-L-ornithine amidohydrolase, EC 3.5.1.16, 3.5.1.14
   H2O + N-Acetylornithine <=> Acetate + Ornithine  (cytosol)
   Genes: bin89.fa_assembly.RAST.CDS.1694_mRNA and bin89.fa_assembly.RAST.CDS.1694

2. N-acetyl-L-citrulline amidohydrolase, EC 3.5.1.16
   H2O + N-Acetyl-L-citrulline <=> Acetate + Citrulline  (cytosol)
   Genes: bin89.fa_assembly.RAST.CDS.1694_mRNA and bin89.fa_assembly.RAST.CDS.1694

3. L-Ornithine:2-oxo-acid aminotransferase, EC 2.6.1.13
   2-Oxoglutarate + Ornithine <=> L-Glutamate + L-Glutamate5-semialdehyde  (cytosol)
   Genes: bin89.fa_assembly.RAST.CDS.60 and bin89.fa_assembly.RAST.CDS.60_mRNA

4. ATP:L-glutamate 5-phosphotransferase, EC 2.7.2.11
   ATP + L-Glutamate => ADP + L-Glutamyl 5-phosphate  (cytosol)

5. glutamate-5-semialdehyde dehydrogenase
   L-Glutamyl 5-phosphate + NADH + H+ => NAD + Phosphate + L-Glutamate5-semialdehyde  (cytosol)

6. L-Glutamate 5-semialdehyde:NAD+ oxidoreductase, EC 1.2.1.88, 1.5.1.12
   H2O + NAD + L-Glutamate5-semialdehyde => NADH + L-Glutamate + 2 H+  (cytosol)
   Genes: (bin89.fa_assembly.RAST.CDS.409 and bin89.fa_assembly.RAST.CDS.1332_mRNA and bin89.fa_assembly.RAST.CDS.1332 and bin89.fa_assembly.RAST.CDS.409_mRNA) or (bin89.fa_assembly.RAST.CDS.409 and bin89.fa_assembly.RAST.CDS.1332)

7. L-glutamate 5-semialdehyde dehydratase (spontaneous)
   L-Glutamate5-semialdehyde => H2O + H+ + 1-Pyrroline-5-carboxylate  (cytosol)

8. L-Proline:NADP+ 5-oxidoreductase, EC 1.5.1.2
   NADP + L-Proline <=> NADPH + 2 H+ + 1-Pyrroline-5-carboxylate  (cytosol)
   Genes: bin89.fa_assembly.RAST.CDS.2921_mRNA and bin89.fa_assembly.RAST.CDS.2921

9. L-Proline:NAD+ 5-oxidoreductase, EC 1.5.1.2
   NADH + 2 H+ + 1-Pyrroline-5-carboxylate => NAD + L-Proline  (cytosol)
   Genes: bin89.fa_assembly.RAST.CDS.2921_mRNA and bin89.fa_assembly.RAST.CDS.2921

10. Carbamoyl-phosphate:L-ornithine carbamoyltransferase, EC 2.1.3.3
   Ornithine + Carbamoylphosphate => Phosphate + H+ + Citrulline  (cytosol)
   Genes: bin89.fa_assembly.RAST.CDS.1940_mRNA and bin89.fa_assembly.RAST.CDS.1940

11. L-Arginine:4-aminobutanoate amidinotransferase, EC 2.1.4.1
   Ornithine + 4-Guanidinobutanoate => L-Arginine + GABA  (cytosol)

12. L-Arginine iminohydrolase, EC 3.5.3.6
   H2O + L-Arginine => NH3 + Citrulline  (cytosol)
   Genes: bin89.fa_assembly.RAST.CDS.768 and bin89.fa_assembly.RAST.CDS.768_mRNA

13. L-arginine carboxy-lyase (agmatine-forming), EC 4.1.1.19
   L-Arginine + H+ => CO2 + Agmatine  (cytosol)
   Genes: bin89.fa_assembly.RAST.CDS.546_mRNA and bin89.fa_assembly.RAST.CDS.546

14. Agmatine amidinohydrolase, EC 3.5.3.11
   H2O + Agmatine => Urea + Putrescine  (cytosol)
   Genes: bin89.fa_assembly.RAST.CDS.2756 and bin89.fa_assembly.RAST.CDS.2756_mRNA

15. 4-Guanidinobutanoate amidinohydrolase, EC 3.5.3.7
   Urea + GABA => 4-Guanidinobutanoate + H2O  (cytosol)

16. Agmatine iminohydrolase, EC 3.5.3.12
   H2O + Agmatine => NH3 + N-Carbamoylputrescine  (cytosol)
   Genes: bin89.fa_assembly.RAST.CDS.3105 and bin89.fa_assembly.RAST.CDS.3105_mRNA

17. 4-Aminobutyraldehyde:NAD+ oxidoreductase, EC 1.2.1.3
   H2O + NADP + 4-Aminobutanal => NADPH + 2 H+ + GABA  (cytosol)
   Genes: bin89.fa_assembly.RAST.CDS.1834 and bin89.fa_assembly.RAST.CDS.1834_mRNA

18. 4-aminobutanal:NAD+ 1-oxidoreductase, EC 1.2.1.3, 1.2.1.19, 1.2.1.-
   H2O + NAD + 4-Aminobutanal => NADH + 2 H+ + GABA  (cytosol)
   Genes: bin89.fa_assembly.RAST.CDS.1834 and bin89.fa_assembly.RAST.CDS.1834_mRNA

19. rxn05129
   Phosphocreatine => Phosphate + Creatinine  (cytosol)